Metabolic pathways - Fusobacterium nucleatum subsp. nucleatum ATCC 25586 (part 3 of 4)
KEGG pathway fnu01100
Organism: Fusobacterium nucleatum subsp. nucleatum ATCC 25586 (Prokaryotes > Bacteria > Fusobacteriota > Fusobacterium)
The steps and any description are KEGG's general ones. This genome's genes are matched to them by orthology.

## Thiamine salvage pathway, HMP/HET => TMP (module M00899, partly present)
4) 4-Amino-5-hydroxymethyl-2-methylpyrimidine diphosphate + 4-Methyl-5-(2-phosphooxyethyl)thiazole <=> Thiamin monophosphate. 4-Amino-5-hydroxymethyl-2-methylpyrimidine diphosphate + 4-Methyl-5-(2-phosphooxyethyl)thiazole <=> Diphosphate + Thiamin monophosphate (R03223, EC 2.5.1.3). Catalysed by thiamine-phosphate pyrophosphorylase: FN1752, FN1758.

## Acylglycerol degradation (module M00098, partly present)
1) Triacylglycerol <=> 1,2-Diacyl-sn-glycerol. Triacylglycerol + H2O <=> 1,2-Diacyl-sn-glycerol + Fatty acid (R02250, EC 3.1.1.3). Catalysed by triacylglycerol lipase: FN0484.
2) 1,2-Diacyl-sn-glycerol <=> 1-Acylglycerol. 1,2-Diacyl-sn-glycerol + H2O <=> 1-Acylglycerol + Fatty acid (R02687, EC 3.1.1.3). Catalysed by triacylglycerol lipase: FN0484.
3) 1-Acylglycerol <=> Glycerol. Reaction R01351. No gene is listed for this step.

## Glycogen degradation, glycogen => glucose-6P (module M00855, partly present)
1) Starch <=> D-Glucose 1-phosphate. Starch + Orthophosphate <=> Amylose + D-Glucose 1-phosphate (R02111, EC 2.4.1.1). Catalysed by glycogen phosphorylase: FN0857; 4-alpha-glucanotransferase: FN0858.
2) D-Glucose 1-phosphate <=> D-Glucose 6-phosphate (R08639, EC 5.4.2.2). Catalysed by phosphoglucomutase: FN0559.

## Further reactions
  Hexanoyl-CoA <=> trans-Hex-2-enoyl-CoA. Hexanoyl-CoA + FAD <=> trans-Hex-2-enoyl-CoA + FADH2 (R04751, EC 1.3.8.1). Catalysed by butyryl-CoA dehydrogenase: FN0783, FN1424, FN1535.
  3-Oxohexanoyl-CoA <=> Butanoyl-CoA + Acetyl-CoA. Acetyl-CoA + Butanoyl-CoA <=> CoA + 3-Oxohexanoyl-CoA (R01177, EC 2.3.1.9). Catalysed by acetyl-CoA C-acetyltransferase: FN0495.
  Butanoyl-CoA <=> Crotonoyl-CoA. Butanoyl-CoA + FAD <=> FADH2 + Crotonoyl-CoA (R01175, EC 1.3.8.1). Catalysed by butyryl-CoA dehydrogenase: FN0783, FN1424, FN1535.
  Crotonoyl-CoA <=> (S)-3-Hydroxybutanoyl-CoA. (S)-3-Hydroxybutanoyl-CoA <=> Crotonoyl-CoA + H2O (R03026, EC 4.2.1.150). Catalysed by short-chain-enoyl-CoA hydratase: FN1020.
  Acetoacetyl-CoA <=> Acetyl-CoA. 2 Acetyl-CoA <=> CoA + Acetoacetyl-CoA (R00238, EC 2.3.1.9). Catalysed by acetyl-CoA C-acetyltransferase: FN0495.
  Acetaldehyde <=> Acetyl-CoA. Acetaldehyde + CoA + NAD+ <=> Acetyl-CoA + NADH + H+ (R00228, EC 1.2.1.10). Catalysed by acetaldehyde dehydrogenase (acetylating): FN0084.
  Acetyl-CoA <=> Pyruvate. 2 Reduced ferredoxin + Acetyl-CoA + CO2 + 2 H+ <=> 2 Oxidized ferredoxin + Pyruvate + CoA (R01196, EC 1.2.7.1). Catalysed by pyruvate-ferredoxin/flavodoxin oxidoreductase: FN1170, FN1421.
  Acetyl-CoA <=> Pyruvate. Pyruvate + CoA + Oxidized flavodoxin <=> Acetyl-CoA + CO2 + Reduced flavodoxin (R10866, EC 1.2.8.1). Catalysed by pyruvate-ferredoxin/flavodoxin oxidoreductase: FN1170, FN1421.
  Pyruvate <=> Phosphoenolpyruvate. ATP + Pyruvate + Orthophosphate <=> AMP + Phosphoenolpyruvate + Diphosphate (R00206, EC 2.7.9.1). Catalysed by pyruvate, orthophosphate dikinase: FN0796.
  (R)-3-Hydroxybutanoyl-CoA <=> Crotonoyl-CoA. (R)-3-Hydroxybutanoyl-CoA <=> Crotonoyl-CoA + H2O (R03027, EC 4.2.1.55). Catalysed by 3-hydroxybutyryl-CoA dehydratase: FN0816.
  L-Glutamate <=> L-threo-3-Methylaspartate. L-threo-3-Methylaspartate <=> L-Glutamate (R00262, EC 5.4.99.1). Catalysed by methylaspartate mutase sigma subunit: FN1853; methylaspartate mutase epsilon subunit: FN1855.
  L-Methionine <=> S-Adenosyl-L-methionine. Orthophosphate + Diphosphate + S-Adenosyl-L-methionine <=> ATP + L-Methionine + H2O (R00177, EC 2.5.1.6). Catalysed by S-adenosylmethionine synthetase: FN0355.
  5'-Methylthioadenosine <=> 5-Methylthio-D-ribose. 5'-Methylthioadenosine + H2O <=> Adenine + 5-Methylthio-D-ribose (R01401, EC 3.2.2.9). Catalysed by adenosylhomocysteine nucleosidase: FN1015.
  5-Methylthio-D-ribose <=> S-Methyl-5-thio-D-ribose 1-phosphate. ATP + 5-Methylthio-D-ribose <=> ADP + S-Methyl-5-thio-D-ribose 1-phosphate (R04143, EC 2.7.1.100). Catalysed by 5-methylthioribose kinase: FN1412.
  5'-Methylthioadenosine <=> S-Methyl-5-thio-D-ribose 1-phosphate. 5'-Methylthioadenosine + Orthophosphate <=> Adenine + S-Methyl-5-thio-D-ribose 1-phosphate (R01402, EC 2.4.2.28). Catalysed by purine-nucleoside/S-methyl-5'-thioadenosine phosphorylase / adenosine deaminase: FN1561.
  S-Methyl-5-thio-D-ribose 1-phosphate <=> S-Methyl-5-thio-D-ribulose 1-phosphate (R04420, EC 5.3.1.23). Catalysed by methylthioribose-1-phosphate isomerase: FN1413.
  L-Histidinol phosphate <=> L-Histidinol. L-Histidinol phosphate + H2O <=> L-Histidinol + Orthophosphate (R03013, EC 3.1.3.15). Catalysed by histidinol-phosphatase (PHP family): FN0428.
  alpha-D-Glucose 6-phosphate <=> beta-D-Glucose 6-phosphate (R02739, EC 5.3.1.9). Catalysed by glucose-6-phosphate isomerase: FN2054.
  L-Glutamate <=> L-Glutamyl-tRNA(Glu). tRNA(Glu) + L-Glutamate + ATP <=> L-Glutamyl-tRNA(Glu) + Diphosphate + AMP (R05578, EC 6.1.1.17). Catalysed by glutamyl-tRNA synthetase: FN1340.
  Guanosine <=> alpha-D-Ribose 1-phosphate. Guanosine + Orthophosphate <=> Guanine + alpha-D-Ribose 1-phosphate (R02147, EC 2.4.2.1). Catalysed by purine-nucleoside phosphorylase: FN0435; purine-nucleoside/S-methyl-5'-thioadenosine phosphorylase / adenosine deaminase: FN1561.
  D-Ribulose 1-phosphate <=> Glycerone phosphate. D-Ribulose 1-phosphate <=> Glycerone phosphate + Glycolaldehyde (R12696, EC 4.1.2.17). Catalysed by L-fuculose-phosphate aldolase: FN1417.
  1,4-Dihydroxy-2-naphthoate + all-trans-Polyprenyl diphosphate <=> Demethylmenaquinol. all-trans-Polyprenyl diphosphate + 1,4-Dihydroxy-2-naphthoate <=> Demethylmenaquinol + Diphosphate + CO2 (R10757, EC 2.5.1.74). Catalysed by 1,4-dihydroxy-2-naphthoate polyprenyltransferase: FN1542.
  Demethylmenaquinol <=> Menaquinol. Demethylmenaquinol + S-Adenosyl-L-methionine <=> Menaquinol + S-Adenosyl-L-homocysteine (R09736, EC 2.1.1.163). Catalysed by demethylmenaquinone methyltransferase / 2-methoxy-6-polyprenyl-1,4-benzoquinol methylase: FN1543.
  2-Methoxy-6-all-trans-polyprenyl-1,4-benzoquinol <=> 5-Methoxy-2-methyl-3-(all-trans-polyprenyl)benzene-1,4-diol. S-Adenosyl-L-methionine + 2-Methoxy-6-all-trans-polyprenyl-1,4-benzoquinol <=> S-Adenosyl-L-homocysteine + 5-Methoxy-2-methyl-3-(all-trans-polyprenyl)benzene-1,4-diol (R09737, EC 2.1.1.201). Catalysed by demethylmenaquinone methyltransferase / 2-methoxy-6-polyprenyl-1,4-benzoquinol methylase: FN1543.
  N-Succinyl-LL-2,6-diaminoheptanedioate <=> LL-2,6-Diaminoheptanedioate. N-Succinyl-LL-2,6-diaminoheptanedioate + H2O <=> Succinate + LL-2,6-Diaminoheptanedioate (R02734, EC 3.5.1.18). Catalysed by succinyl-diaminopimelate desuccinylase: FN0278.
  O-Succinyl-L-homoserine <=> L-Cystathionine. O-Succinyl-L-homoserine + L-Cysteine <=> L-Cystathionine + Succinate (R03260, EC 2.5.1.48). Catalysed by cystathionine gamma-synthase: FN1745.
  L-Homoserine <=> O-Phospho-L-homoserine. ATP + L-Homoserine <=> ADP + O-Phospho-L-homoserine (R01771, EC 2.7.1.39). Catalysed by homoserine kinase type II: homoserine kinase (FN0922).
  L-Cystathionine <=> L-Homocysteine. L-Cystathionine + H2O <=> L-Homocysteine + Ammonia + Pyruvate (R01286, EC 4.4.1.13). Catalysed by cysteine-S-conjugate beta-lyase: FN1746; cysteine-S-conjugate beta-lyase: FN0625.
  L-Homocysteine <=> L-Methionine. 5-Methyltetrahydrofolate + L-Homocysteine <=> Tetrahydrofolate + L-Methionine (R00946, EC 2.1.1.13). Catalysed by 5-methyltetrahydrofolate--homocysteine methyltransferase: FN0163.
  (3S)-3-Hydroxyadipyl-CoA <=> 3-Oxoadipyl-CoA. (3S)-3-Hydroxyadipyl-CoA + NAD+ <=> 3-Oxoadipyl-CoA + NADH + H+ (R06941, EC 1.1.1.157). Catalysed by 3-hydroxybutyryl-CoA dehydrogenase: FN1019.
  Oxaloacetate <=> L-Aspartate. L-Aspartate + 2-Oxoglutarate <=> Oxaloacetate + L-Glutamate (R00355, EC 2.6.1.1). Catalysed by aspartate aminotransferase: FN1152.
  Anthraniloyl-CoA <=> 2-Methylquinolin-4-ol. Anthraniloyl-CoA + 2 Malonyl-CoA <=> 2-Methylquinolin-4-ol + 3 CO2 + 3 CoA (R12049, EC 2.3.1.-). Catalysed by acyl carrier protein: FN0150.
  Indoleglycerol phosphate <=> Indole. Indoleglycerol phosphate <=> Indole + D-Glyceraldehyde 3-phosphate (R02340, EC 4.2.1.20). Catalysed by tryptophan synthase beta chain: tryptophan synthase subunit beta (FN0317).
  Nitrogen <=> Ammonia. 16 ATP + Nitrogen + 8 Reduced ferredoxin + 8 H+ + 16 H2O <=> 16 Orthophosphate + 16 ADP + 8 Oxidized ferredoxin + 2 Ammonia + Hydrogen (R05185, EC 1.18.6.1). Catalysed by nitrogenase iron protein NifH: FN0303.
  Adenosine <=> Inosine. Adenosine + H2O <=> Inosine + Ammonia (R01560, EC 3.5.4.4). Catalysed by purine-nucleoside/S-methyl-5'-thioadenosine phosphorylase / adenosine deaminase: FN1561.
  Inosine <=> Hypoxanthine. Inosine + Orthophosphate <=> Hypoxanthine + alpha-D-Ribose 1-phosphate (R01863, EC 2.4.2.1). Catalysed by purine-nucleoside phosphorylase: FN0435; purine-nucleoside/S-methyl-5'-thioadenosine phosphorylase / adenosine deaminase: FN1561.
  Thiamin monophosphate <=> Thiamine. Thiamin monophosphate + H2O <=> Thiamine + Orthophosphate (R02135, EC 3.1.3.100). Catalysed by ribosome biogenesis GTPase / thiamine phosphate phosphatase: FN0679.
  Thiamine <=> Thiamin diphosphate. ATP + Thiamine <=> AMP + Thiamin diphosphate (R00619, EC 2.7.6.2). Catalysed by thiamine pyrophosphokinase: FN0890.
  UDP-N-acetyl-alpha-D-glucosamine <=> UDP-2-acetamido-2,6-dideoxy-beta-L-arabino-hexos-4-ulose. UDP-N-acetyl-alpha-D-glucosamine <=> UDP-2-acetamido-2,6-dideoxy-beta-L-arabino-hexos-4-ulose + H2O (R09697, EC 4.2.1.115). Catalysed by UDP-N-acetylglucosamine 4,6-dehydratase: FN1689.
  2-trans,6-trans-Farnesal <=> Farnesoic acid. 2-trans,6-trans-Farnesal + NAD+ + H2O <=> Farnesoic acid + NADH + H+ (R08146, EC 1.2.1.3). Catalysed by aldehyde dehydrogenase (NAD+): FN0454.
  Starch <=> Maltodextrin. Starch + n H2O <=> (n+1) Maltodextrin (R11261, EC 3.2.1.68). Catalysed by isoamylase: FN0799.
  L-Threonine <=> 2-Oxobutanoate. L-Threonine <=> 2-Oxobutanoate + Ammonia (R00996, EC 4.3.1.19). Catalysed by threonine dehydratase: threonine dehydratase (FN1411).
  S-Adenosyl-L-homocysteine <=> S-Ribosyl-L-homocysteine. S-Adenosyl-L-homocysteine + H2O <=> S-Ribosyl-L-homocysteine + Adenine (R00194, EC 3.2.2.9). Catalysed by adenosylhomocysteine nucleosidase: FN1015.
  Indoleglycerol phosphate <=> L-Tryptophan. L-Serine + Indoleglycerol phosphate <=> L-Tryptophan + D-Glyceraldehyde 3-phosphate + H2O (R02722, EC 4.2.1.20). Catalysed by tryptophan synthase beta chain: tryptophan synthase subunit beta.
  L-Tyrosine <=> 3-(4-Hydroxyphenyl)pyruvate. L-Tyrosine + 2-Oxoglutarate <=> 3-(4-Hydroxyphenyl)pyruvate + L-Glutamate (R00734, EC 2.6.1.1). Catalysed by aspartate aminotransferase: FN1152.
  Propanoyl-CoA <=> Propenoyl-CoA. Electron-transferring flavoprotein + Propanoyl-CoA <=> Reduced electron-transferring flavoprotein + Propenoyl-CoA (R04432, EC 1.3.8.1). Catalysed by butyryl-CoA dehydrogenase: FN0783, FN1424, FN1535.
  L-Serine <=> Pyruvate. L-Serine <=> Pyruvate + Ammonia (R00220, EC 4.3.1.17, 4.3.1.19). Catalysed by L-serine dehydratase: L-serine dehydratase (FN1106); threonine dehydratase: threonine dehydratase.
  3-Aminopropanal <=> beta-Alanine. 3-Aminopropanal + NAD+ + H2O <=> beta-Alanine + NADH + H+ (R00904, EC 1.2.1.3). Catalysed by aldehyde dehydrogenase (NAD+): FN0454.
  8-Amino-7-(carboxyamino)nonanoate <=> Dethiobiotin. 8-Amino-7-(carboxyamino)nonanoate + ATP <=> Dethiobiotin + ADP + Orthophosphate (R12934, EC 6.3.3.3). Catalysed by dethiobiotin synthetase: FN1001.
  UMP <=> UDP. ATP + UMP <=> ADP + UDP (R00158, EC 2.7.4.22). Catalysed by uridylate kinase: FN1622.
  L-Arginine <=> Agmatine. L-Arginine <=> Agmatine + CO2 (R00566, EC 4.1.1.19). Catalysed by arginine decarboxylase: FN0501.
  N4-Acetylaminobutanal <=> 4-Acetamidobutanoate. N4-Acetylaminobutanal + NAD+ + H2O <=> 4-Acetamidobutanoate + NADH + H+ (R05050, EC 1.2.1.3). Catalysed by aldehyde dehydrogenase (NAD+): FN0454.
  3'-Phosphoadenylyl sulfate <=> Sulfite. Thioredoxin + 3'-Phosphoadenylyl sulfate <=> Thioredoxin disulfide + Sulfite + Adenosine 3',5'-bisphosphate (R02021, EC 1.8.4.8). Catalysed by phosphoadenosine phosphosulfate reductase: FN0444.
  2,5-Dioxopentanoate <=> 2-Oxoglutarate. 2,5-Dioxopentanoate + NADP+ + H2O <=> 2-Oxoglutarate + NADPH + H+ (R00264, EC 1.2.1.3). Catalysed by aldehyde dehydrogenase (NAD+): FN0454.
  Sedoheptulose 7-phosphate <=> D-glycero-alpha-D-manno-Heptose 7-phosphate (R09769, EC 5.3.1.28). Catalysed by D-sedoheptulose 7-phosphate isomerase: FN0502.
  3-Phospho-D-glycerate <=> 3-Phosphonooxypyruvate. 3-Phospho-D-glycerate + NAD+ <=> 3-Phosphonooxypyruvate + NADH + H+ (R01513, EC 1.1.1.95). Catalysed by D-3-phosphoglycerate dehydrogenase / 2-oxoglutarate reductase: D-3-phosphoglycerate dehydrogenase (FN0965).
  Chorismate <=> Prephenate (R01715, EC 5.4.99.5). Catalysed by chorismate mutase: FN1487.
  Phenylpyruvate <=> L-Phenylalanine. L-Phenylalanine + 2-Oxoglutarate <=> Phenylpyruvate + L-Glutamate (R00694, EC 2.6.1.1). Catalysed by aspartate aminotransferase: FN1152.
  alpha-D-Glucose 6-phosphate <=> D-Glucose 1-phosphate. D-Glucose 1-phosphate <=> alpha-D-Glucose 6-phosphate (R00959, EC 5.4.2.2). Catalysed by phosphoglucomutase: FN0559.
  L-Histidine <=> D-Histidine (R12313, EC 5.1.1.24). Catalysed by histidine racemase: FN1732.
  O-Acetyl-L-serine + Hydrogen sulfide <=> L-Cysteine. O-Acetyl-L-serine + Hydrogen sulfide <=> L-Cysteine + Acetate (R00897, EC 2.5.1.47). Catalysed by cysteine synthase: FN1055, FN1220.
  N-Acylsphingosine <=> Glucosylceramide. UDP-glucose + N-Acylsphingosine <=> UDP + Glucosylceramide (R01497, EC 2.4.1.80). Catalysed by ceramide glucosyltransferase: FN1845.
  Hexadecanoic acid <=> Palmitoyl-CoA. ATP + Hexadecanoic acid + CoA <=> AMP + Palmitoyl-CoA + Diphosphate (R01280, EC 6.2.1.3). Catalysed by long-chain-fatty-acid---CoA ligase: FN0867, FN1122.
  D-Ribose 5-phosphate <=> 5-Phospho-alpha-D-ribose 1-diphosphate. ATP + D-Ribose 5-phosphate <=> AMP + 5-Phospho-alpha-D-ribose 1-diphosphate (R01049, EC 2.7.6.1). Catalysed by ribose-phosphate pyrophosphokinase: FN1992.
  D-Ribose 5-phosphate + D-Glyceraldehyde 3-phosphate + L-Glutamine <=> Pyridoxal phosphate. D-Ribose 5-phosphate + D-Glyceraldehyde 3-phosphate + L-Glutamine <=> Pyridoxal phosphate + L-Glutamate + 3 H2O + Orthophosphate (R10089, EC 4.3.3.6). Catalysed by pyridoxal 5'-phosphate synthase pdxS subunit: FN1463.
  Malonyl-[acyl-carrier protein] + Hexadecanoyl-[acp] <=> 3-Oxostearoyl-[acp]. Hexadecanoyl-[acp] + Malonyl-[acyl-carrier protein] <=> 3-Oxostearoyl-[acp] + Acyl-carrier protein + CO2 (R07762, EC 2.3.1.179). Catalysed by 3-oxoacyl-[acyl-carrier-protein] synthase II: FN0151.
  3-Oxostearoyl-[acp] <=> (3R)-3-Hydroxyoctadecanoyl-[acyl-carrier protein]. 3-Oxostearoyl-[acp] + NADPH + H+ <=> (3R)-3-Hydroxyoctadecanoyl-[acyl-carrier protein] + NADP+ (R07763, EC 1.1.1.100). Catalysed by 3-oxoacyl-[acyl-carrier protein] reductase: FN0494.
  (3R)-3-Hydroxyoctadecanoyl-[acyl-carrier protein] <=> (2E)-Octadecenoyl-[acp]. (3R)-3-Hydroxyoctadecanoyl-[acyl-carrier protein] <=> (2E)-Octadecenoyl-[acp] + H2O (R07764, EC 2.3.1.-, 4.2.1.-). Catalysed by 3-hydroxyacyl-[acyl-carrier-protein] dehydratase: FN0594.
  (2E)-Octadecenoyl-[acp] <=> Octadecanoyl-[acyl-carrier protein]. (2E)-Octadecenoyl-[acp] + NADH + H+ <=> Octadecanoyl-[acyl-carrier protein] + NAD+ (R07765, EC 1.3.1.9). Catalysed by enoyl-[acyl-carrier protein] reductase II: FN0174.
  CoA <=> Acyl-carrier protein. CoA + Apo-[acyl-carrier protein] <=> Adenosine 3',5'-bisphosphate + Acyl-carrier protein (R01625, EC 2.7.8.7). Catalysed by holo-[acyl-carrier protein] synthase: FN1342.
  Butanoyl-CoA <=> Acetoacetyl-CoA. Butanoyl-CoA + Acetoacetate <=> Butanoic acid + Acetoacetyl-CoA (R01365, EC 2.8.3.9). Catalysed by acetate CoA/acetoacetate CoA-transferase alpha subunit: FN0272, FN1857; acetate CoA/acetoacetate CoA-transferase beta subunit: FN0273, FN1856.
  Acetoacetyl-CoA <=> Acetoacetate. Acetoacetyl-CoA + Acetate <=> Acetoacetate + Acetyl-CoA (R01359, EC 2.8.3.8). Catalysed by acetate CoA/acetoacetate CoA-transferase alpha subunit: FN0272, FN1857; acetate CoA/acetoacetate CoA-transferase beta subunit: FN0273, FN1856.
  Acetoacetyl-CoA <=> (S)-3-Hydroxybutanoyl-CoA. (S)-3-Hydroxybutanoyl-CoA + NADP+ <=> Acetoacetyl-CoA + NADPH + H+ (R01976, EC 1.1.1.157). Catalysed by 3-hydroxybutyryl-CoA dehydrogenase: FN1019.
  Propanoyl-CoA <=> Propanoyl phosphate. Propanoyl-CoA + Orthophosphate <=> Propanoyl phosphate + CoA (R00921, EC 2.3.1.8). Catalysed by phosphate acetyltransferase: FN1172.
  L-Glutamate <=> L-Glutamine. L-Glutamine + H2O <=> L-Glutamate + Ammonia (R00256, EC 3.5.1.2, 6.3.5.5). Catalysed by glutaminase: FN1397; carbamoyl-phosphate synthase large subunit: FN0422; carbamoyl-phosphate synthase small subunit: FN0421.
  L-Glutamate <=> D-Glutamate (R00260, EC 5.1.1.3). Catalysed by glutamate racemase: FN1161.
  2-Oxoglutarate <=> L-Glutamate. L-Glutamate + NAD+ + H2O <=> 2-Oxoglutarate + Ammonia + NADH + H+ (R00243, EC 1.4.1.2). Catalysed by glutamate dehydrogenase: FN0488.
  (4R)-4-Hydroxy-2-oxoglutarate <=> L-erythro-4-Hydroxyglutamate. L-erythro-4-Hydroxyglutamate + 2-Oxoglutarate <=> (4R)-4-Hydroxy-2-oxoglutarate + L-Glutamate (R05052, EC 2.6.1.1). Catalysed by aspartate aminotransferase: FN1152.
  Glycine <=> L-Threonine. L-Threonine <=> Glycine + Acetaldehyde (R00751, EC 4.1.2.48). Catalysed by threonine aldolase: low-specificity threonine aldolase (FN0810).
  Ammonia <=> Hydroxylamine. Ammonia + NAD+ + H2O <=> Hydroxylamine + NADH + H+ (R00143, EC 1.7.99.1). Catalysed by hydroxylamine reductase: FN0684.
  Acetaldehyde <=> Acetate. Acetaldehyde + NAD+ + H2O <=> Acetate + NADH + H+ (R00710, EC 1.2.1.3). Catalysed by aldehyde dehydrogenase (NAD+): FN0454.
  (S)-Lactate <=> Lactoyl-CoA. Lactoyl-CoA + Propanoate <=> (S)-Lactate + Propanoyl-CoA (R01449, EC 2.8.3.1). Catalysed by propionate CoA-transferase: FN0814.
  Pyruvate <=> Acetyl-CoA. Acetyl-CoA + Formate <=> CoA + Pyruvate (R00212, EC 2.3.1.54). Catalysed by formate C-acetyltransferase: FN0262.
  Pyruvate <=> (S)-Lactate. (S)-Lactate + NAD+ <=> Pyruvate + NADH + H+ (R00703, EC 1.1.1.27). Catalysed by L-lactate dehydrogenase: FN1169.
  Pyruvate <=> (R)-Lactate. (R)-Lactate + NAD+ <=> Pyruvate + NADH + H+ (R00704, EC 1.1.1.28). Catalysed by D-lactate dehydrogenase: FN0511.
  Pyruvate <=> L-Cysteine. L-Cysteine + H2O <=> Hydrogen sulfide + Pyruvate + Ammonia (R00782, EC 4.4.1.13). Catalysed by cysteine-S-conjugate beta-lyase: FN1746; cysteine-S-conjugate beta-lyase: FN0625.
  L-Cystine <=> Thiocysteine. L-Cystine + H2O <=> Pyruvate + Ammonia + Thiocysteine (R02408, EC 4.4.1.13). Catalysed by cysteine-S-conjugate beta-lyase: FN1746; cysteine-S-conjugate beta-lyase: FN0625.
  L-Cysteate <=> 3-Sulfopyruvate. L-Cysteate + 2-Oxoglutarate <=> 3-Sulfopyruvate + L-Glutamate (R02433, EC 2.6.1.1). Catalysed by aspartate aminotransferase: FN1152.
  D-Alanine <=> D-Alanyl-D-alanine. ATP + 2 D-Alanine <=> ADP + Orthophosphate + D-Alanyl-D-alanine (R01150, EC 6.3.2.4). Catalysed by D-alanine-D-alanine ligase: FN1454.
  3-Sulfinylpyruvate <=> 3-Sulfino-L-alanine. 3-Sulfino-L-alanine + 2-Oxoglutarate <=> 3-Sulfinylpyruvate + L-Glutamate (R02619, EC 2.6.1.1). Catalysed by aspartate aminotransferase: FN1152.
  L-Cysteine + [Enzyme]-cysteine <=> [Enzyme]-S-sulfanylcysteine. [Enzyme]-cysteine + L-Cysteine <=> [Enzyme]-S-sulfanylcysteine + L-Alanine (R07460, EC 2.8.1.7). Catalysed by cysteine desulfurase: FN0058.
  Pyruvate <=> (R)-Lactate. (R)-Lactate + 2 NAD+ + 2 Reduced ferredoxin <=> Pyruvate + 2 NADH + 2 Oxidized ferredoxin (R13049, EC 1.1.1.436). Catalysed by lactate dehydrogenase (NAD+,ferredoxin) subunit LctD: FN1536.
  Pyruvate <=> (S)-Lactate. (S)-Lactate + 2 NAD+ + 2 Reduced ferredoxin <=> Pyruvate + 2 NADH + 2 Oxidized ferredoxin (R13050, EC 1.1.1.436). Catalysed by lactate dehydrogenase (NAD+,ferredoxin) subunit LctD: FN1536.
  Mercaptopyruvate <=> L-Cysteine. L-Cysteine + 2-Oxoglutarate <=> Mercaptopyruvate + Glutamate (R00896, EC 2.6.1.1). Catalysed by aspartate aminotransferase: FN1152.
  Phosphoenolpyruvate <=> Pyruvate. Nucleoside triphosphate + Pyruvate <=> NDP + Phosphoenolpyruvate (R02320, EC 2.7.1.40). Catalysed by pyruvate kinase: FN1765.
  Oxaloacetate <=> L-Aspartate. L-Aspartate + H2O + Oxygen <=> Oxaloacetate + Ammonia + Hydrogen peroxide (R00357, EC 1.4.3.16). Catalysed by L-aspartate oxidase: FN0009.
  Oxaloacetate <=> Pyruvate. Oxaloacetate + 2 Sodium cation <=> Pyruvate + CO2 + 2 Sodium cation (R12212, EC 7.2.4.2). Catalysed by oxaloacetate decarboxylase (Na+ extruding) subunit alpha: FN1376; carboxybiotin decarboxylase: FN0201.
  L-Threonine O-3-phosphate <=> D-1-Aminopropan-2-ol O-phosphate. L-Threonine O-3-phosphate <=> D-1-Aminopropan-2-ol O-phosphate + CO2 (R06530, EC 4.1.1.81). Catalysed by threonine-phosphate decarboxylase: FN0973.
  D-Glutamate <=> D-Glutamine. D-Glutamine + H2O <=> D-Glutamate + Ammonia (R01579, EC 3.5.1.2). Catalysed by glutaminase: FN1397.
  4-Hydroxybutanoic acid <=> 4-Hydroxybutyryl-CoA. 4-Hydroxybutanoic acid + Acetyl-CoA <=> 4-Hydroxybutyryl-CoA + Acetate (R05336, EC 2.8.3.-). Catalysed by 4-hydroxybutyrate CoA-transferase: FN0621.
  2-Methylpropanoyl-CoA <=> 2-Methylprop-2-enoyl-CoA. 2-Methylpropanoyl-CoA + Acceptor <=> 2-Methylprop-2-enoyl-CoA + Reduced acceptor (R02661, EC 1.3.8.1). Catalysed by butyryl-CoA dehydrogenase: FN0783, FN1424, FN1535.
  (S)-Methylmalonate semialdehyde <=> Methylmalonate. (S)-Methylmalonate semialdehyde + NAD+ + H2O <=> Methylmalonate + NADH + H+ (R03869, EC 1.2.1.3). Catalysed by aldehyde dehydrogenase (NAD+): FN0454.
  GTP <=> Guanosine 3'-diphosphate 5'-triphosphate. ATP + GTP <=> AMP + Guanosine 3'-diphosphate 5'-triphosphate (R00429, EC 2.7.6.5). Catalysed by GTP diphosphokinase / guanosine-3',5'-bis(diphosphate) 3'-diphosphatase: FN1482; GTP pyrophosphokinase: FN0926.
  Guanosine 3'-diphosphate 5'-triphosphate <=> Guanosine 3',5'-bis(diphosphate). Guanosine 3'-diphosphate 5'-triphosphate + H2O <=> Guanosine 3',5'-bis(diphosphate) + Orthophosphate (R03409, EC 3.6.1.11, 3.6.1.40). Catalysed by exopolyphosphatase / guanosine-5'-triphosphate,3'-diphosphate pyrophosphatase: FN0871.
  Guanosine 3',5'-bis(diphosphate) <=> GDP. Guanosine 3',5'-bis(diphosphate) + H2O <=> GDP + Diphosphate (R00336, EC 3.1.7.2). Catalysed by GTP diphosphokinase / guanosine-3',5'-bis(diphosphate) 3'-diphosphatase: FN1482.
  GDP <=> GTP. GTP + Pyruvate <=> GDP + Phosphoenolpyruvate (R00430, EC 2.7.1.40). Catalysed by pyruvate kinase: FN1765.
  3',5'-Cyclic GMP <=> GMP. 3',5'-Cyclic GMP + H2O <=> GMP (R01234, EC 3.1.4.17). Catalysed by 3',5'-cyclic-nucleotide phosphodiesterase: FN1601.
  Guanine <=> GMP. GMP + Diphosphate <=> Guanine + 5-Phospho-alpha-D-ribose 1-diphosphate (R01229, EC 2.4.2.8). Catalysed by hypoxanthine phosphoribosyltransferase: FN0288.
  Xanthine <=> Xanthosine 5'-phosphate. Xanthosine 5'-phosphate + Diphosphate <=> Xanthine + 5-Phospho-alpha-D-ribose 1-diphosphate (R02142, EC 2.4.2.8). Catalysed by hypoxanthine phosphoribosyltransferase: FN0288.
  Xanthosine <=> Xanthine. Xanthosine + Orthophosphate <=> Xanthine + alpha-D-Ribose 1-phosphate (R02297, EC 2.4.2.1). Catalysed by purine-nucleoside phosphorylase: FN0435.
  Deoxyguanosine <=> Guanine. Deoxyguanosine + Orthophosphate <=> Guanine + 2-Deoxy-D-ribose 1-phosphate (R01969, EC 2.4.2.1). Catalysed by purine-nucleoside phosphorylase: FN0435.
  GTP <=> dGTP. GTP + Formate <=> dGTP + CO2 + H2O (R11633, EC 1.1.98.6). Catalysed by ribonucleoside-triphosphate reductase (formate): FN0311.
  Dihydrofolate <=> Folate. Dihydrofolate + NAD+ <=> Folate + NADH + H+ (R02235, EC 1.5.1.3). Catalysed by dihydrofolate reductase: FN0241.
  Folate <=> Tetrahydrofolate. Tetrahydrofolate + 2 NAD+ <=> Folate + 2 NADH + 2 H+ (R00937, EC 1.5.1.3). Catalysed by dihydrofolate reductase: FN0241.
  Tetrahydrofolate <=> Folinic acid. Folinic acid + L-Glutamate <=> Tetrahydrofolate + N-Formyl-L-glutamate (R03189, EC 2.1.2.5). Catalysed by glutamate formiminotransferase / 5-formyltetrahydrofolate cyclo-ligase: FN0741, FN1407.
  Folinic acid <=> 5,10-Methenyltetrahydrofolate. ATP + Folinic acid + H+ <=> ADP + Orthophosphate + 5,10-Methenyltetrahydrofolate (R02301, EC 6.3.3.2). Catalysed by glutamate formiminotransferase / 5-formyltetrahydrofolate cyclo-ligase: FN0741, FN1407; 5-formyltetrahydrofolate cyclo-ligase: FN0902.
  Tetrahydrofolate <=> 10-Formyltetrahydrofolate. L-Methionyl-tRNA + 10-Formyltetrahydrofolate <=> Tetrahydrofolate + N-Formylmethionyl-tRNA (R03940, EC 2.1.2.9). Catalysed by methionyl-tRNA formyltransferase: FN1489.
  Tetrahydrofolate <=> 5,10-Methenyltetrahydrofolate. 5'-Phosphoribosylglycinamide + 5,10-Methenyltetrahydrofolate + H2O <=> 5'-Phosphoribosyl-N-formylglycinamide + Tetrahydrofolate (R04326, EC 2.1.2.2). Catalysed by phosphoribosylglycinamide formyltransferase 1: FN0985.
  Folate <=> Tetrahydrofolate. Tetrahydrofolate + 2 NADP+ <=> Folate + 2 NADPH + 2 H+ (R00940, EC 1.5.1.3). Catalysed by dihydrofolate reductase: FN0241.
  Dihydrofolate <=> Folate. Dihydrofolate + NADP+ <=> Folate + NADPH + H+ (R02236, EC 1.5.1.3). Catalysed by dihydrofolate reductase: FN0241.
  Adenosine <=> Adenine. Adenosine + Orthophosphate <=> Adenine + alpha-D-Ribose 1-phosphate (R01561, EC 2.4.2.1). Catalysed by purine-nucleoside phosphorylase: FN0435; purine-nucleoside/S-methyl-5'-thioadenosine phosphorylase / adenosine deaminase: FN1561.
  AMP <=> Adenine. AMP + Diphosphate <=> Adenine + 5-Phospho-alpha-D-ribose 1-diphosphate (R00190, EC 2.4.2.7). Catalysed by adenine phosphoribosyltransferase: FN1483, FN2073.
  3',5'-Cyclic AMP <=> AMP. 3',5'-Cyclic AMP + H2O <=> AMP (R00191, EC 3.1.4.17). Catalysed by 3',5'-cyclic-nucleotide phosphodiesterase: FN1601.
  dATP <=> dADP. dATP + Pyruvate <=> dADP + Phosphoenolpyruvate (R01138, EC 2.7.1.40). Catalysed by pyruvate kinase: FN1765.
  dADP <=> dAMP. ATP + dAMP <=> ADP + dADP (R01547, EC 2.7.4.3). Catalysed by adenylate kinase: FN1298.
  Deoxyadenosine <=> Adenine. Deoxyadenosine + Orthophosphate <=> Adenine + 2-Deoxy-D-ribose 1-phosphate (R02557, EC 2.4.2.1). Catalysed by purine-nucleoside phosphorylase: FN0435.
  ATP <=> dATP. ATP + Formate <=> dATP + CO2 + H2O (R11634, EC 1.1.98.6). Catalysed by ribonucleoside-triphosphate reductase (formate): FN0311.
  Hydrogen sulfide <=> Sulfur. Hydrogen sulfide + NAD+ <=> Sulfur + NADH + H+ (R10419, EC 1.8.1.18). Catalysed by CoA-dependent NAD(P)H sulfur oxidoreductase: FN1088.
  Hydrogen sulfide <=> Sulfur. Hydrogen sulfide + NADP+ <=> Sulfur + NADPH + H+ (R10438, EC 1.8.1.18). Catalysed by CoA-dependent NAD(P)H sulfur oxidoreductase: FN1088.
  L-Methionine <=> Methanethiol. L-Methionine + H2O <=> Methanethiol + Ammonia + 2-Oxobutanoate (R00654, EC 4.4.1.11). Catalysed by methionine-gamma-lyase: FN1419.
  Cob(I)yrinate a,c diamide <=> Adenosyl cobyrinate a,c diamide. Cob(I)yrinate a,c diamide + ATP <=> Adenosyl cobyrinate a,c diamide + Triphosphate (R05220, EC 2.5.1.17). Catalysed by cob(I)alamin adenosyltransferase: FN1303; cob(I)alamin adenosyltransferase: FN1790.
  1-(5'-Phosphoribosyl)-5-amino-4-imidazolecarboxamide <=> 5-Amino-4-imidazolecarboxyamide. 1-(5'-Phosphoribosyl)-5-amino-4-imidazolecarboxamide + Diphosphate <=> 5-Amino-4-imidazolecarboxyamide + 5-Phospho-alpha-D-ribose 1-diphosphate (R04378, EC 2.4.2.7). Catalysed by adenine phosphoribosyltransferase: FN1483, FN2073.
  Hypoxanthine <=> Deoxyinosine. Deoxyinosine + Orthophosphate <=> Hypoxanthine + 2-Deoxy-D-ribose 1-phosphate (R02748, EC 2.4.2.1). Catalysed by purine-nucleoside phosphorylase: FN0435.
  IMP <=> Hypoxanthine. IMP + Diphosphate <=> Hypoxanthine + 5-Phospho-alpha-D-ribose 1-diphosphate (R01132, EC 2.4.2.8). Catalysed by hypoxanthine phosphoribosyltransferase: FN0288.
  Dimethylallyl diphosphate <=> tRNA containing 6-isopentenyladenosine. Dimethylallyl diphosphate + tRNA adenine <=> Diphosphate + tRNA containing 6-isopentenyladenosine (R01122, EC 2.5.1.75). Catalysed by tRNA dimethylallyltransferase: FN1917.
  2-Oxobutanoate <=> Propanoyl-CoA. 2-Oxobutanoate + CoA <=> Propanoyl-CoA + Formate (R06987, EC 2.3.1.54). Catalysed by formate C-acetyltransferase: FN0262.
  D-Fructose 1-phosphate <=> Glycerone phosphate. D-Fructose 1-phosphate <=> Glycerone phosphate + D-Glyceraldehyde (R02568, EC 4.1.2.13). Catalysed by fructose-bisphosphate aldolase, class I: FN0322.
  D-Fructose 1-phosphate <=> D-Fructose 1,6-bisphosphate. ATP + D-Fructose 1-phosphate <=> ADP + D-Fructose 1,6-bisphosphate (R13203, EC 2.7.1.56). Catalysed by 1-phosphofructokinase: FN1440.
  D-Mannose <=> D-Mannose 6-phosphate. Protein N(pi)-phospho-L-histidine + D-Mannose <=> Protein histidine + D-Mannose 6-phosphate (R02630, EC 2.7.1.191). Catalysed by mannose PTS system EIIA component: PTS system (FN0632); mannose PTS system EIIAB component: PTS system (FN0631); mannose PTS system EIIC component: PTS system (FN0630); mannose PTS system EIID component: PTS system (FN0629).
  D-Fructose <=> D-Fructose 1-phosphate. Protein N(pi)-phospho-L-histidine + D-Fructose <=> Protein histidine + D-Fructose 1-phosphate (R03232, EC 2.7.1.202). Catalysed by fructose PTS system EIIA component: PTS system (FN1441), PTS system (FN1491).
  alpha-D-Glucose <=> beta-D-Glucose (R01602, EC 5.1.3.3). Catalysed by aldose 1-epimerase: FN1707.
  beta-D-Glucose <=> beta-D-Glucose 6-phosphate. ATP + beta-D-Glucose <=> ADP + beta-D-Glucose 6-phosphate (R01600, EC 2.7.1.2). Catalysed by glucokinase: FN1164.
  alpha-D-Glucose 6-phosphate <=> alpha-D-Glucose. Protein N(pi)-phospho-L-histidine + D-Glucose <=> Protein histidine + alpha-D-Glucose 6-phosphate (R02738, EC 2.7.1.199). Catalysed by sugar PTS system EIIA component: PTS system (FN0915).
  CTP <=> CMP. CTP + H2O <=> CMP + Diphosphate (R00515, EC 3.6.1.-). Catalysed by nucleoside triphosphate pyrophosphatase: FN0759.
  CDP <=> CMP. ATP + CMP <=> ADP + CDP (R00512, EC 2.7.4.25). Catalysed by CMP/dCMP kinase: FN1607.
  dUDP <=> dUMP. ATP + dUMP <=> ADP + dUDP (R02098, EC 2.7.4.9). Catalysed by dTMP kinase: FN1323.
  dUMP <=> dCMP. dCMP + H2O <=> dUMP + Ammonia (R01663, EC 3.5.4.12). Catalysed by dCMP deaminase: FN1902.
  dUTP <=> UTP. UTP + Formate <=> dUTP + CO2 + H2O (R11635, EC 1.1.98.6). Catalysed by ribonucleoside-triphosphate reductase (formate): FN0311.
  CTP <=> dCTP. CTP + Formate <=> dCTP + CO2 + H2O (R11636, EC 1.1.98.6). Catalysed by ribonucleoside-triphosphate reductase (formate): FN0311.
